Anaplerotic Reactions in Achromobacter xylosoxidans
Subsystem of Achromobacter xylosoxidans GCA_032703345.1 (cristalzucsd/Achromobacter_xylosoxidans), a genome-scale metabolic model of Achromobacter xylosoxidans. It holds 8 reactions and 12 genes.
The model file names no subsystems; reactions are grouped by the subsystem or pathway that their identifiers have in BiGG, VMH, KEGG or MetaCyc, so a group may be only a fragment of its pathway.

1. Inorganic triphosphatase (PPA2), EC 3.6.1.25
   Inorganic triphosphate + H2O -> H+ + Phosphate + Diphosphate  (cytoplasm)
   Genes: G_WOB72482__46__1 or G_WOB76572__46__1

2. Inorganic diphosphatase (PPA), EC 3.6.1.1
   Diphosphate + H2O -> H+ + 2 Phosphate  (cytoplasm)
   Genes: G_WOB75661__46__1

3. Isocitrate lyase (ICL), EC 4.1.3.1
   Isocitrate -> Glyoxylate + Succinate  (cytoplasm)
   Genes: G_WOB72290__46__1

4. Malate synthase (MALS), EC 2.3.3.9
   Acetyl-CoA + Glyoxylate + H2O -> H+ + L-Malate + Coenzyme A  (cytoplasm)
   Genes: G_WOB73773__46__1

5. Malic enzyme (NAD) (ME1), EC 1.1.1.38, 1.1.1.39
   Nicotinamide adenine dinucleotide + L-Malate -> Pyruvate + Nicotinamide adenine dinucleotide - reduced + CO2  (cytoplasm)
   Genes: G_WOB75437__46__1 or G_WOB76819__46__1

6. Malic enzyme (NADP) (ME2), EC 1.1.1.40
   L-Malate + Nicotinamide adenine dinucleotide phosphate -> Nicotinamide adenine dinucleotide phosphate - reduced + Pyruvate + CO2  (cytoplasm)
   Genes: G_WOB75447__46__1 or G_WOB72615__46__1 or G_WOB72754__46__1

7. Phosphoenolpyruvate carboxykinase (PPCK), EC 4.1.1.49
   ATP + Oxaloacetate -> Phosphoenolpyruvate + ADP + CO2  (cytoplasm)
   Genes: G_WOB76145__46__1

8. Phosphoenolpyruvate carboxylase (PPC), EC 4.1.1.31
   Phosphoenolpyruvate + H2O + CO2 -> H+ + Phosphate + Oxaloacetate  (cytoplasm)
   Genes: G_WOB73438__46__1

Genes: G_WOB76145__46__1, G_WOB75437__46__1, G_WOB76819__46__1, G_WOB73438__46__1, G_WOB73773__46__1, G_WOB75447__46__1, G_WOB72615__46__1, G_WOB72754__46__1, G_WOB72482__46__1, G_WOB76572__46__1, G_WOB75661__46__1, G_WOB72290__46__1